One subsystem of AGORA2 Escherichia coli 8 2524, a genome-scale metabolic model of Escherichia coli 8 2524, version 2.01: 14 reactions and 19 genes.

reaction | equation | compartment | EC | gene rule | PMID
Alanine Racemase | L-alanine ⇌ D-alanine | cytosol | 5.1.1.1 | 1005460.3.1610.peg or 1005460.3.4942.peg | -
D-alanine--D-alanine ligase (EC 6.3.2.4) | 2 D-alanine + ATP → ADP + D-Alanyl-D-alanine + proton + hydrogenphosphate | cytosol | 6.3.2.4 | - | -
D-Amino acid dehydrogenase | D-alanine + Flavin adenine dinucleotide oxidized + Water → Flavin adenine dinucleotide reduced + Ammonium + Pyruvate | cytosol | 1.4.99.1 | WP_001266908.1 or BC58_RS18040 | -
N-Acetyl-L-Aspartate Amidohydrolase | N-acetyl-L-aspartate(2-) + Water → Acetate + L-aspartate | cytosol | 3.5.1.15 | BC58_RS14955 | -
Argininosuccinate Synthase | L-aspartate + ATP + L-citrulline → AMP + N(omega)-(L-Arginino)succinate + proton + Diphosphate | cytosol | 6.3.4.5 | 1005460.3.3924_23.peg | -
Argininosuccinate Lyase | N(omega)-(L-Arginino)succinate ⇌ L-arginine + Fumarate | cytosol | 4.3.2.1 | 1005460.3.1537_25.peg or 1005460.3.4835_26.peg | -
Asparagine Synthase (Glutamine-Hydrolysing) | L-aspartate + ATP + L-glutamine + Water → AMP + L-asparagine + L-glutamate + proton + Diphosphate | cytosol | 6.3.5.4 | 1005460.3.749_11.peg | -
L Aspartate ammonia ligase ADP forming | L-aspartate + ATP + Ammonium ⇌ ADP + L-asparagine + proton + hydrogenphosphate | cytosol | - | BC58_RS08135 | -
L-Asparagine:hydroxylamine gamma-aspartyltransferase | L-asparagine + proton + Hydroxylamine ⇌ L-Aspartylhydroxamate + Ammonium | cytosol | - | WP_000785835.1 | -
L-Asparagine Amidohydrolase / Cyanoamino Acid Metabolism / Nitrogen Metabolism Ec:3.5.1.1 Ec:3.5.1.38 | L-asparagine + Water → L-aspartate + Ammonium | cytosol | 3.5.1.38 | 1005460.3.2246_16.peg or 1005460.3.3699_15.peg | -
asparagine synthetase | L-aspartate + ATP + Ammonium → AMP + L-asparagine + proton + Diphosphate | cytosol | 6.3.1.1 | 1005460.3.4613.peg | -
L-aspartase | L-aspartate → Fumarate + Ammonium | cytosol | 4.3.1.1 | BC58_RS02100 or WP_000069437.1 | -
Aspartate Transaminase | 2-Oxoglutarate + L-aspartate ⇌ L-glutamate + Oxaloacetate | cytosol | 2.6.1.1 | 1005460.3.1064.peg | -
threo-3-hydroxy-L-aspartate ammonia-lyase | threo-3-Hydroxy-L-aspartate ⇌ Ammonium + Oxaloacetate | cytosol | - | WP_000695037.1 or BC58_RS21815 | -

Subsystem: Alanine and aspartate metabolism